Transport, extracellular in Blautia nov ERR1204065 (part 1 of 2)
Subsystem of AGORA2 Blautia nov ERR1204065, a genome-scale metabolic model of Blautia nov ERR1204065, version 2.01. It holds 122 reactions and 140 genes.

1. Acetaldehyde Reversible Transport
   Acetaldehyde [extracellular space] ⇌ Acetaldehyde [cytosol]

2. N-Acetyl-D-glucosamine transport via PEP:Pyr PTS, EC 2.7.1.69
   N-acetyl-D-glucosamine [extracellular space] + Phosphoenolpyruvate [cytosol] → N-acetyl-D-glucosamine 6-phosphate(2-) [cytosol] + Pyruvate [cytosol]
   Genes: (ERR1204065.contigs.RAST.CDS.2346 or ERR1204065.contigs.RAST.CDS.2059) and unknown gene and (ERR1204065.contigs.RAST.CDS.2346 or ERR1204065.contigs.RAST.CDS.2059) and (ERR1204065.contigs.RAST.CDS.3142 or ERR1204065.contigs.RAST.CDS.134)

3. acetate transporter
   Acetate [extracellular space] ⇌ Acetate [cytosol]

4. Adenosylcobalamin transport via ABC system
   Adenosylcobalamin [extracellular space] + ATP [cytosol] + H2O [cytosol] → Adenosylcobalamin [cytosol] + ADP [cytosol] + H+ [cytosol] + phosphate [cytosol]
   Genes: (ERR1204065.contigs.RAST.CDS.1473 or ERR1204065.contigs.RAST.CDS.535 or ERR1204065.contigs.RAST.CDS.2332) and (ERR1204065.contigs.RAST.CDS.536 or ERR1204065.contigs.RAST.CDS.1472) and (ERR1204065.contigs.RAST.CDS.534 or ERR1204065.contigs.RAST.CDS.1474)

5. L-alanyl-L-aspartate transport via ABC system
   L-alanyl-L-aspartate [extracellular space] + ATP [cytosol] + H2O [cytosol] → ADP [cytosol] + L-alanyl-L-aspartate [cytosol] + H+ [cytosol] + phosphate [cytosol]
   Genes: (ERR1204065.contigs.RAST.CDS.1704 or ERR1204065.contigs.RAST.CDS.1227) or (ERR1204065.contigs.RAST.CDS.1697 or ERR1204065.contigs.RAST.CDS.1229) or (ERR1204065.contigs.RAST.CDS.1228 or ERR1204065.contigs.RAST.CDS.1703 or ERR1204065.contigs.RAST.CDS.1699) or (ERR1204065.contigs.RAST.CDS.1702 or ERR1204065.contigs.RAST.CDS.1698 or ERR1204065.contigs.RAST.CDS.1133 or ERR1204065.contigs.RAST.CDS.1231)

6. L-alanyl-L-glutamine transport via ABC system
   L-alanyl-L-glutamine [extracellular space] + ATP [cytosol] + H2O [cytosol] → ADP [cytosol] + L-alanyl-L-glutamine [cytosol] + H+ [cytosol] + phosphate [cytosol]
   Genes: (ERR1204065.contigs.RAST.CDS.1704 or ERR1204065.contigs.RAST.CDS.1227) or (ERR1204065.contigs.RAST.CDS.1697 or ERR1204065.contigs.RAST.CDS.1229) or (ERR1204065.contigs.RAST.CDS.1703 or ERR1204065.contigs.RAST.CDS.1228 or ERR1204065.contigs.RAST.CDS.1699) or (ERR1204065.contigs.RAST.CDS.1702 or ERR1204065.contigs.RAST.CDS.1698 or ERR1204065.contigs.RAST.CDS.1133 or ERR1204065.contigs.RAST.CDS.1231)

7. L-alanyl-L-glutamate transport via ABC system
   L-alanyl-L-glutamate [extracellular space] + ATP [cytosol] + H2O [cytosol] → ADP [cytosol] + L-alanyl-L-glutamate [cytosol] + H+ [cytosol] + phosphate [cytosol]
   Genes: (ERR1204065.contigs.RAST.CDS.1704 or ERR1204065.contigs.RAST.CDS.1227) or (ERR1204065.contigs.RAST.CDS.1229 or ERR1204065.contigs.RAST.CDS.1697) or (ERR1204065.contigs.RAST.CDS.1699 or ERR1204065.contigs.RAST.CDS.1703 or ERR1204065.contigs.RAST.CDS.1228) or (ERR1204065.contigs.RAST.CDS.1702 or ERR1204065.contigs.RAST.CDS.1698 or ERR1204065.contigs.RAST.CDS.1133 or ERR1204065.contigs.RAST.CDS.1231)

8. L-alanylglycine transport via ABC system
   L-alanylglycine [extracellular space] + ATP [cytosol] + H2O [cytosol] → ADP [cytosol] + L-alanylglycine [cytosol] + H+ [cytosol] + phosphate [cytosol]
   Genes: (ERR1204065.contigs.RAST.CDS.1704 or ERR1204065.contigs.RAST.CDS.1227) or (ERR1204065.contigs.RAST.CDS.1229 or ERR1204065.contigs.RAST.CDS.1697) or (ERR1204065.contigs.RAST.CDS.1228 or ERR1204065.contigs.RAST.CDS.1703 or ERR1204065.contigs.RAST.CDS.1699) or (ERR1204065.contigs.RAST.CDS.1133 or ERR1204065.contigs.RAST.CDS.1231 or ERR1204065.contigs.RAST.CDS.1702 or ERR1204065.contigs.RAST.CDS.1698)

9. L-alanyl-L-histidine transport via ABC system
   L-alanyl-L-histidine [extracellular space] + ATP [cytosol] + H2O [cytosol] → ADP [cytosol] + L-alanyl-L-histidine [cytosol] + H+ [cytosol] + phosphate [cytosol]
   Genes: (ERR1204065.contigs.RAST.CDS.1227 or ERR1204065.contigs.RAST.CDS.1704) or (ERR1204065.contigs.RAST.CDS.1697 or ERR1204065.contigs.RAST.CDS.1229) or (ERR1204065.contigs.RAST.CDS.1699 or ERR1204065.contigs.RAST.CDS.1228 or ERR1204065.contigs.RAST.CDS.1703) or (ERR1204065.contigs.RAST.CDS.1702 or ERR1204065.contigs.RAST.CDS.1698 or ERR1204065.contigs.RAST.CDS.1133 or ERR1204065.contigs.RAST.CDS.1231)

10. L-alanyl-L-leucine transport via ABC system
   L-alanyl-L-leucine [extracellular space] + ATP [cytosol] + H2O [cytosol] → ADP [cytosol] + L-alanyl-L-leucine [cytosol] + H+ [cytosol] + phosphate [cytosol]
   Genes: (ERR1204065.contigs.RAST.CDS.1704 or ERR1204065.contigs.RAST.CDS.1227) or (ERR1204065.contigs.RAST.CDS.1229 or ERR1204065.contigs.RAST.CDS.1697) or (ERR1204065.contigs.RAST.CDS.1228 or ERR1204065.contigs.RAST.CDS.1703 or ERR1204065.contigs.RAST.CDS.1699) or (ERR1204065.contigs.RAST.CDS.1702 or ERR1204065.contigs.RAST.CDS.1698 or ERR1204065.contigs.RAST.CDS.1133 or ERR1204065.contigs.RAST.CDS.1231)

11. L-alanyl-L-threonine transport via ABC system
   L-alanyl-L-threonine [extracellular space] + ATP [cytosol] + H2O [cytosol] → ADP [cytosol] + L-alanyl-L-threonine [cytosol] + H+ [cytosol] + phosphate [cytosol]
   Genes: (ERR1204065.contigs.RAST.CDS.1704 or ERR1204065.contigs.RAST.CDS.1227) or (ERR1204065.contigs.RAST.CDS.1697 or ERR1204065.contigs.RAST.CDS.1229) or (ERR1204065.contigs.RAST.CDS.1703 or ERR1204065.contigs.RAST.CDS.1228 or ERR1204065.contigs.RAST.CDS.1699) or (ERR1204065.contigs.RAST.CDS.1702 or ERR1204065.contigs.RAST.CDS.1698 or ERR1204065.contigs.RAST.CDS.1133 or ERR1204065.contigs.RAST.CDS.1231)

12. L-alanine transport in via proton symport
   L-alanine [extracellular space] + H+ [extracellular space] → L-alanine [cytosol] + H+ [cytosol]
   Genes: ERR1204065.contigs.RAST.CDS.3090

13. Alanine-Sodium symporter
   L-alanine [extracellular space] + Sodium [extracellular space] ⇌ L-alanine [cytosol] + Sodium [cytosol]
   Genes: ERR1204065.contigs.RAST.CDS.1576 or ERR1204065.contigs.RAST.CDS.1097

14. Allatoin transport in via proton symport
   Allantoin [extracellular space] + H+ [extracellular space] ⇌ Allantoin [cytosol] + H+ [cytosol]
   Genes: ERR1204065.contigs.RAST.CDS.257

15. arbutin transport via PEP:Pyr PTS
   Arbutin [extracellular space] + Phosphoenolpyruvate [cytosol] → Arbutin 6-phosphate [cytosol] + Pyruvate [cytosol]
   Genes: unknown gene and ERR1204065.contigs.RAST.CDS.2060 and ERR1204065.contigs.RAST.CDS.2060 and ERR1204065.contigs.RAST.CDS.2060 and (ERR1204065.contigs.RAST.CDS.3142 or ERR1204065.contigs.RAST.CDS.134)

16. L-arabinose transport via ABC system, EC 3.6.3.17
   L-arabinose [extracellular space] + ATP [cytosol] + H2O [cytosol] → ADP [cytosol] + L-arabinose [cytosol] + H+ [cytosol] + phosphate [cytosol]
   Genes: ((ERR1204065.contigs.RAST.CDS.3450 or ERR1204065.contigs.RAST.CDS.117) and (ERR1204065.contigs.RAST.CDS.116 or ERR1204065.contigs.RAST.CDS.3449) and (ERR1204065.contigs.RAST.CDS.3451 or ERR1204065.contigs.RAST.CDS.118)) or ERR1204065.contigs.RAST.CDS.2449 or ERR1204065.contigs.RAST.CDS.1404 or ERR1204065.contigs.RAST.CDS.1405 or ERR1204065.contigs.RAST.CDS.1406

17. Biotin transport via ABC system
   ATP [cytosol] + Biotin [extracellular space] + H2O [cytosol] → ADP [cytosol] + Biotin [cytosol] + H+ [cytosol] + phosphate [cytosol]
   Genes: ERR1204065.contigs.RAST.CDS.1803 or ERR1204065.contigs.RAST.CDS.2617

18. Calcium transport via proton antiport, irreversible
   calcium(2+) [extracellular space] + H+ [cytosol] → calcium(2+) [cytosol] + H+ [extracellular space]

19. Cob(1)alamin transport via ABC system, EC 3.6.3.33
   ATP [cytosol] + Cob(I)alamin [extracellular space] + H2O [cytosol] → ADP [cytosol] + Cob(I)alamin [cytosol] + H+ [cytosol] + phosphate [cytosol]
   Genes: (ERR1204065.contigs.RAST.CDS.1473 or ERR1204065.contigs.RAST.CDS.535 or ERR1204065.contigs.RAST.CDS.2332) and unknown gene and (ERR1204065.contigs.RAST.CDS.1474 or ERR1204065.contigs.RAST.CDS.534) and (ERR1204065.contigs.RAST.CDS.1472 or ERR1204065.contigs.RAST.CDS.536)

20. Cob(II)alamin transport via ABC system
   ATP [cytosol] + Cob(II)alamin [extracellular space] + H2O [cytosol] → ADP [cytosol] + Cob(II)alamin [cytosol] + H+ [cytosol] + phosphate [cytosol]
   Genes: (ERR1204065.contigs.RAST.CDS.2332 or ERR1204065.contigs.RAST.CDS.535 or ERR1204065.contigs.RAST.CDS.1473) and (ERR1204065.contigs.RAST.CDS.1474 or ERR1204065.contigs.RAST.CDS.534) and (ERR1204065.contigs.RAST.CDS.536 or ERR1204065.contigs.RAST.CDS.1472)

21. cadmium transport out via ABC system, EC 3.6.3.3, 3.6.3.46
   ATP [cytosol] + Cadmium [cytosol] + H2O [cytosol] → ADP [cytosol] + Cadmium [extracellular space] + H+ [cytosol] + phosphate [cytosol]
   Genes: ERR1204065.contigs.RAST.CDS.1111 or ERR1204065.contigs.RAST.CDS.2452 or ERR1204065.contigs.RAST.CDS.3318 or ERR1204065.contigs.RAST.CDS.2084

22. L-cysteinylglycine transport via ABC system
   ATP [cytosol] + L-cysteinylglycine [extracellular space] + H2O [cytosol] → ADP [cytosol] + L-cysteinylglycine [cytosol] + H+ [cytosol] + phosphate [cytosol]
   Genes: (ERR1204065.contigs.RAST.CDS.1704 or ERR1204065.contigs.RAST.CDS.1227) or (ERR1204065.contigs.RAST.CDS.1229 or ERR1204065.contigs.RAST.CDS.1697) or (ERR1204065.contigs.RAST.CDS.1699 or ERR1204065.contigs.RAST.CDS.1228 or ERR1204065.contigs.RAST.CDS.1703) or (ERR1204065.contigs.RAST.CDS.1698 or ERR1204065.contigs.RAST.CDS.1702 or ERR1204065.contigs.RAST.CDS.1231 or ERR1204065.contigs.RAST.CDS.1133)

23. CO2 Transporter via Diffusion
   CO2 [extracellular space] ⇌ CO2 [cytosol]

24. cobalt transport in/out via permease (no H+)
   Co2+ [cytosol] ⇌ Co2+ [extracellular space]
   Genes: ERR1204065.contigs.RAST.CDS.1314

25. cytosine transport in via proton symport
   cytosine [extracellular space] + H+ [extracellular space] → cytosine [cytosol] + H+ [cytosol]
   Genes: ERR1204065.contigs.RAST.CDS.257

26. D-Alanine Transport via Proton Symport
   D-alanine [extracellular space] + H+ [extracellular space] ⇌ D-alanine [cytosol] + H+ [cytosol]
   Genes: ERR1204065.contigs.RAST.CDS.3090

27. M-diaminopimelic acid ABC transport
   meso-2,6-Diaminoheptanedioate [extracellular space] + ATP [cytosol] + H2O [cytosol] → meso-2,6-Diaminoheptanedioate [cytosol] + ADP [cytosol] + H+ [cytosol] + phosphate [cytosol]

28. Dextrin uptake via ABC transporter
   ATP [cytosol] + Dextrin [extracellular space] + H2O [cytosol] → ADP [cytosol] + Dextrin [cytosol] + H+ [cytosol] + phosphate [cytosol]

29. Deoxyribose transport via ABC system
   ATP [cytosol] + 2-deoxy-D-ribose [extracellular space] + H2O [cytosol] → ADP [cytosol] + 2-deoxy-D-ribose [cytosol] + H+ [cytosol] + phosphate [cytosol]
   Genes: unknown gene and (ERR1204065.contigs.RAST.CDS.2536 or ERR1204065.contigs.RAST.CDS.2065) and (ERR1204065.contigs.RAST.CDS.2529 or ERR1204065.contigs.RAST.CDS.2064 or ERR1204065.contigs.RAST.CDS.2537) and unknown gene

30. D-Lactate Transport via Proton Symport
   H+ [extracellular space] + D-lactate [extracellular space] ⇌ H+ [cytosol] + D-lactate [cytosol]

31. ethanol reversible transport via proton symport
   Ethanol [extracellular space] + H+ [extracellular space] ⇌ Ethanol [cytosol] + H+ [cytosol]

32. iron (II) transport via ABC system
   ATP [cytosol] + Fe2+ [extracellular space] + H2O [cytosol] → ADP [cytosol] + Fe2+ [cytosol] + H+ [cytosol] + phosphate [cytosol]
   Genes: ERR1204065.contigs.RAST.CDS.3254 or ERR1204065.contigs.RAST.CDS.1447

33. iron (III) transport via ABC system, EC 3.6.3.30
   ATP [cytosol] + Fe3+ [extracellular space] + H2O [cytosol] → ADP [cytosol] + Fe3+ [cytosol] + H+ [cytosol] + phosphate [cytosol]

34. Folate Transport via Proton Symport
   Folate [extracellular space] + H+ [extracellular space] ⇌ Folate [cytosol] + H+ [cytosol]

35. formate transport via diffusion
   Formate [extracellular space] ⇌ Formate [cytosol]

36. D-fructose transport via PEP:Pyr PTS
   D-Fructose [extracellular space] + Phosphoenolpyruvate [cytosol] → D-Fructose 1-phosphate [cytosol] + Pyruvate [cytosol]
   Genes: unknown gene and ERR1204065.contigs.RAST.CDS.3465 and ERR1204065.contigs.RAST.CDS.3465 and ERR1204065.contigs.RAST.CDS.3465 and (ERR1204065.contigs.RAST.CDS.3142 or ERR1204065.contigs.RAST.CDS.134)

37. fumarate irreversible transport via symport
   Fumarate [extracellular space] + H+ [extracellular space] → Fumarate [cytosol] + H+ [cytosol]

38. Galactitol transport via PEP:Pyr PTS
   galactitol [extracellular space] + Phosphoenolpyruvate [cytosol] → Galactitol 1-phosphate [cytosol] + Pyruvate [cytosol]
   Genes: unknown genes and (ERR1204065.contigs.RAST.CDS.3142 or ERR1204065.contigs.RAST.CDS.134)

39. D-glucosamine transport via PEP:Pyr PTS
   D-Glucosamine [extracellular space] + Phosphoenolpyruvate [cytosol] → D-Glucosamine 6-phosphate [cytosol] + Pyruvate [cytosol]
   Genes: unknown gene and (ERR1204065.contigs.RAST.CDS.134 or ERR1204065.contigs.RAST.CDS.3142)

40. D-glucose transport via ABC system, EC 3.6.3.17
   ATP [cytosol] + D-glucose [extracellular space] + H2O [cytosol] → ADP [cytosol] + D-glucose [cytosol] + H+ [cytosol] + phosphate [cytosol]
   Genes: ((ERR1204065.contigs.RAST.CDS.118 or ERR1204065.contigs.RAST.CDS.3451) and (ERR1204065.contigs.RAST.CDS.3449 or ERR1204065.contigs.RAST.CDS.116) and (ERR1204065.contigs.RAST.CDS.117 or ERR1204065.contigs.RAST.CDS.3450)) or ERR1204065.contigs.RAST.CDS.2449

41. D-glucose transport via PEP:Pyr PTS
   D-glucose [extracellular space] + Phosphoenolpyruvate [cytosol] → D-Glucose 6-phosphate [cytosol] + Pyruvate [cytosol]
   Genes: (unknown gene and (ERR1204065.contigs.RAST.CDS.134 or ERR1204065.contigs.RAST.CDS.3142) and unknown genes or (ERR1204065.contigs.RAST.CDS.1410 and ERR1204065.contigs.RAST.CDS.1410)

42. L-glutamate transport via ABC system, EC 3.6.3.21
   ATP [cytosol] + L-glutamate [extracellular space] + H2O [cytosol] → ADP [cytosol] + L-glutamate [cytosol] + H+ [cytosol] + phosphate [cytosol]
   Genes: ERR1204065.contigs.RAST.CDS.596

43. L-glutamate transport via proton symport, reversible
   L-glutamate [extracellular space] + H+ [extracellular space] ⇌ L-glutamate [cytosol] + H+ [cytosol]
   Genes: ERR1204065.contigs.RAST.CDS.172 or ERR1204065.contigs.RAST.CDS.2315 or ERR1204065.contigs.RAST.CDS.2575

44. Glycyl-L-asparagine transport via ABC system
   ATP [cytosol] + Glycyl-L-asparagine [extracellular space] + H2O [cytosol] → ADP [cytosol] + Glycyl-L-asparagine [cytosol] + H+ [cytosol] + phosphate [cytosol]
   Genes: (ERR1204065.contigs.RAST.CDS.1227 or ERR1204065.contigs.RAST.CDS.1704) or (ERR1204065.contigs.RAST.CDS.1229 or ERR1204065.contigs.RAST.CDS.1697) or (ERR1204065.contigs.RAST.CDS.1699 or ERR1204065.contigs.RAST.CDS.1228 or ERR1204065.contigs.RAST.CDS.1703) or (ERR1204065.contigs.RAST.CDS.1698 or ERR1204065.contigs.RAST.CDS.1702 or ERR1204065.contigs.RAST.CDS.1231 or ERR1204065.contigs.RAST.CDS.1133)

45. Glycyl-L-aspartate transport via ABC system
   ATP [cytosol] + Glycyl-L-aspartate [extracellular space] + H2O [cytosol] → ADP [cytosol] + Glycyl-L-aspartate [cytosol] + H+ [cytosol] + phosphate [cytosol]
   Genes: (ERR1204065.contigs.RAST.CDS.1704 or ERR1204065.contigs.RAST.CDS.1227) or (ERR1204065.contigs.RAST.CDS.1229 or ERR1204065.contigs.RAST.CDS.1697) or (ERR1204065.contigs.RAST.CDS.1699 or ERR1204065.contigs.RAST.CDS.1228 or ERR1204065.contigs.RAST.CDS.1703) or (ERR1204065.contigs.RAST.CDS.1702 or ERR1204065.contigs.RAST.CDS.1698 or ERR1204065.contigs.RAST.CDS.1133 or ERR1204065.contigs.RAST.CDS.1231)

46. sn-Glycerol 3-phosphate transport via ABC system, EC 3.6.3.20
   ATP [cytosol] + Glycerol 3-phosphate [extracellular space] + H2O [cytosol] → ADP [cytosol] + Glycerol 3-phosphate [cytosol] + H+ [cytosol] + phosphate [cytosol]
   Genes: (ERR1204065.contigs.RAST.CDS.621 or ERR1204065.contigs.RAST.CDS.2381 or ERR1204065.contigs.RAST.CDS.1978 or ERR1204065.contigs.RAST.CDS.446) or (ERR1204065.contigs.RAST.CDS.1979 or ERR1204065.contigs.RAST.CDS.1012) or (ERR1204065.contigs.RAST.CDS.1980 or ERR1204065.contigs.RAST.CDS.2379)

47. Gly-Cys ABC transporter
   ATP [cytosol] + Gly-Cys [extracellular space] + H2O [cytosol] → ADP [cytosol] + Gly-Cys [cytosol] + H+ [cytosol] + phosphate [cytosol]
   Genes: (ERR1204065.contigs.RAST.CDS.1227 or ERR1204065.contigs.RAST.CDS.1704) or (ERR1204065.contigs.RAST.CDS.1229 or ERR1204065.contigs.RAST.CDS.1697) or (ERR1204065.contigs.RAST.CDS.1703 or ERR1204065.contigs.RAST.CDS.1228 or ERR1204065.contigs.RAST.CDS.1699) or (ERR1204065.contigs.RAST.CDS.1133 or ERR1204065.contigs.RAST.CDS.1231 or ERR1204065.contigs.RAST.CDS.1702 or ERR1204065.contigs.RAST.CDS.1698)

48. Glycyl-L-glutamine transport via ABC system
   ATP [cytosol] + Glycyl-L-glutamine [extracellular space] + H2O [cytosol] → ADP [cytosol] + Glycyl-L-glutamine [cytosol] + H+ [cytosol] + phosphate [cytosol]
   Genes: (ERR1204065.contigs.RAST.CDS.1704 or ERR1204065.contigs.RAST.CDS.1227) or (ERR1204065.contigs.RAST.CDS.1697 or ERR1204065.contigs.RAST.CDS.1229) or (ERR1204065.contigs.RAST.CDS.1699 or ERR1204065.contigs.RAST.CDS.1228 or ERR1204065.contigs.RAST.CDS.1703) or (ERR1204065.contigs.RAST.CDS.1702 or ERR1204065.contigs.RAST.CDS.1698 or ERR1204065.contigs.RAST.CDS.1133 or ERR1204065.contigs.RAST.CDS.1231)

49. Glycyl-L-glutamate transport via ABC system
   ATP [cytosol] + Glycyl-L-glutamate [extracellular space] + H2O [cytosol] → ADP [cytosol] + Glycyl-L-glutamate [cytosol] + H+ [cytosol] + phosphate [cytosol]
   Genes: (ERR1204065.contigs.RAST.CDS.1704 or ERR1204065.contigs.RAST.CDS.1227) or (ERR1204065.contigs.RAST.CDS.1697 or ERR1204065.contigs.RAST.CDS.1229) or (ERR1204065.contigs.RAST.CDS.1699 or ERR1204065.contigs.RAST.CDS.1703 or ERR1204065.contigs.RAST.CDS.1228) or (ERR1204065.contigs.RAST.CDS.1698 or ERR1204065.contigs.RAST.CDS.1702 or ERR1204065.contigs.RAST.CDS.1231 or ERR1204065.contigs.RAST.CDS.1133)

50. Transport of Glycylleucine by the Apical Pept1 Amino Acid Transporters
   Glycylleucine [extracellular space] + H+ [extracellular space] → Glycylleucine [cytosol] + H+ [cytosol]
   Genes: (ERR1204065.contigs.RAST.CDS.1704 or ERR1204065.contigs.RAST.CDS.1227) or (ERR1204065.contigs.RAST.CDS.1697 or ERR1204065.contigs.RAST.CDS.1229) or (ERR1204065.contigs.RAST.CDS.1699 or ERR1204065.contigs.RAST.CDS.1228 or ERR1204065.contigs.RAST.CDS.1703) or (ERR1204065.contigs.RAST.CDS.1702 or ERR1204065.contigs.RAST.CDS.1698 or ERR1204065.contigs.RAST.CDS.1133 or ERR1204065.contigs.RAST.CDS.1231)

51. Glycyl-L-methionine transport via ABC system
   ATP [cytosol] + Glycyl-L-methionine [extracellular space] + H2O [cytosol] → ADP [cytosol] + Glycyl-L-methionine [cytosol] + H+ [cytosol] + phosphate [cytosol]
   Genes: (ERR1204065.contigs.RAST.CDS.1227 or ERR1204065.contigs.RAST.CDS.1704) or (ERR1204065.contigs.RAST.CDS.1697 or ERR1204065.contigs.RAST.CDS.1229) or (ERR1204065.contigs.RAST.CDS.1699 or ERR1204065.contigs.RAST.CDS.1228 or ERR1204065.contigs.RAST.CDS.1703) or (ERR1204065.contigs.RAST.CDS.1231 or ERR1204065.contigs.RAST.CDS.1133 or ERR1204065.contigs.RAST.CDS.1698 or ERR1204065.contigs.RAST.CDS.1702)

52. Glycyl-L-phenylalanine transport via ABC system
   ATP [cytosol] + Glycylphenylalanine [extracellular space] + H2O [cytosol] → ADP [cytosol] + Glycylphenylalanine [cytosol] + H+ [cytosol] + phosphate [cytosol]
   Genes: (ERR1204065.contigs.RAST.CDS.1704 or ERR1204065.contigs.RAST.CDS.1227) or (ERR1204065.contigs.RAST.CDS.1697 or ERR1204065.contigs.RAST.CDS.1229) or (ERR1204065.contigs.RAST.CDS.1699 or ERR1204065.contigs.RAST.CDS.1703 or ERR1204065.contigs.RAST.CDS.1228) or (ERR1204065.contigs.RAST.CDS.1698 or ERR1204065.contigs.RAST.CDS.1702 or ERR1204065.contigs.RAST.CDS.1231 or ERR1204065.contigs.RAST.CDS.1133)